One subsystem of AGORA2 Lactobacillus buchneri NRRL B 30929, a genome-scale metabolic model of Lactobacillus buchneri NRRL B 30929, version 2.01: 16 reactions and 22 genes.
Reactions are grouped by the subsystem they have in other AGORA2 strains.

1. 5aizc decarboxylase, EC 4.1.1.21
   5-amino-1-(5-phospho-D-ribosyl)imidazole-4-carboxylate + H+ => 5-amino-1-(5-phospho-D-ribosyl)imidazole + CO2  (cytoplasm)
   Genes: ((LBUC_RS08730 or LBUC_RS01835) and LBUC_RS01830) or LBUC_RS01835 or LBUC_RS08730 or LBUC_RS01830

2. 5-Hydroxyisourate amidohydrolase
   5-Hydroxyisourate + H2O <=> 5-Hydroxy-2-oxo-4-ureido-2,5-dihydro-1H-imidazole-5-carboxylate + H+  (cytoplasm)
   Genes: WP_013727112.1 or LBUC_RS01360

3. adenosine hydrolase, EC 3.2.2.8
   Adenosine + H2O => Adenine + D-ribose  (cytoplasm)
   Genes: LBUC_RS00600 or LBUC_RS02440 or LBUC_RS02935

4. Purine-Nucleoside Phosphorylase (Deoxyadenosine), EC 2.4.2.1
   2-deoxyadenosine + phosphate <=> 2-Deoxy-D-ribose 1-phosphate + Adenine  (cytoplasm)
   Genes: LBUC_RS08660 or WP_013728454.1

5. Purine-Nucleoside Phosphorylase (Deoxyguanosine), EC 2.4.2.1, 2.4.2.4
   Deoxyguanosine + phosphate <=> 2-Deoxy-D-ribose 1-phosphate + Guanine  (cytoplasm)
   Genes: LBUC_RS08660 or WP_013728454.1

6. Purine-Nucleoside Phosphorylase (Deoxyinosine), EC 2.4.2.1, 2.4.2.4
   Deoxyinosine + phosphate <=> 2-Deoxy-D-ribose 1-phosphate + Hypoxanthine  (cytoplasm)
   Genes: LBUC_RS08660 or WP_013728454.1

7. Purine-Nucleoside Phosphorylase (Inosine), EC 2.4.2.1, 2.4.2.15
   Inosine + phosphate <=> Hypoxanthine + alpha-D-Ribose 1-phosphate  (cytoplasm)
   Genes: LBUC_RS08660 or WP_013728454.1

8. Purine nucleoside:orthophosphate ribosyltransferase
   Nebularine + phosphate <=> Purine + alpha-D-Ribose 1-phosphate  (cytoplasm)
   Genes: WP_013728454.1

9. Purine-Nucleoside Phosphorylase (Guanosine), EC 2.4.2.1, 2.4.2.15
   Guanosine + phosphate <=> Guanine + alpha-D-Ribose 1-phosphate  (cytoplasm)
   Genes: LBUC_RS08660 or WP_013728454.1

10. Guanine Deaminase, EC 3.5.4.3
   Guanine + H2O + H+ => Ammonium + Xanthine  (cytoplasm)
   Genes: WP_041805969.1 or LBUC_RS09935

11. Xanthine hydrolysis
   H2O + Xanthine <=> 5-Ureido-4-imidazole carboxylate + H+  (cytoplasm)
   Genes: LBUC_RS10955

12. 5-Ureido-4-imidazole carboxylate hydrolase
   5-Ureido-4-imidazole carboxylate + H2O + 2 H+ <=> 4-Amino-5-imidazolecarboxylic acid + CO2 + Ammonium  (cytoplasm)
   Genes: WP_013727154.1 or WP_013727152.1 or LBUC_RS01585 or LBUC_RS01575

13. xanthine phosphoribosyltransferase, EC 2.4.2.22, 2.4.2.8
   5-Phospho-alpha-D-ribose 1-diphosphate + Xanthine => Diphosphate + Xanthosine 5-phosphate  (cytoplasm)
   Genes: LBUC_RS08055 or LBUC_RS08735 or WP_013728469.1

14. Urate-3-ribonucleoside:orthophosphate D-ribosyltransferase
   phosphate + Urate-3-ribonucleoside <=> alpha-D-Ribose 1-phosphate + Urate  (cytoplasm)
   Genes: WP_013728452.1 or LBUC_RS08650

15. N-Formiminoglycine hydroxylase
   N-Formimidoylglycine <=> 4-Imidazolone + H2O + H+  (cytoplasm)
   Genes: LBUC_RS10955

16. Ureidoglycine aminohydrolase, EC 3.5.3.26
   H2O + Ureidoglycine <=> Ammonium + (-)-Ureidoglycolate  (cytoplasm)
   Genes: WP_013727154.1 or WP_013727152.1 or LBUC_RS01585 or LBUC_RS01575

Genes: LBUC_RS08730, LBUC_RS01835, LBUC_RS01830, WP_013727112.1, LBUC_RS01360, LBUC_RS00600, LBUC_RS02440, LBUC_RS02935, LBUC_RS10955, WP_041805969.1, LBUC_RS09935, WP_013728454.1, LBUC_RS08660, WP_013727154.1, WP_013727152.1, LBUC_RS01585, LBUC_RS01575, WP_013728452.1, LBUC_RS08650, LBUC_RS08055, LBUC_RS08735, WP_013728469.1

Subsystem: Purine catabolism